Fatty acid biosynthesis in Prochlorococcus marinus subsp. pastoris str. CCMP1986
Subsystem of Model Exported from COBRA Toolbox (segrelab/Prochlorococcus_Model), a genome-scale metabolic model of Prochlorococcus marinus subsp. pastoris str. CCMP1986. It holds 39 reactions and 10 genes.

- H2O + Hexadecanoyl-(acp) ⇌ Acyl-carrier protein + Hexadecanoic acid in the cytoplasm. Oleoyl-[acyl-carrier protein] hydrolase, no gene assigned.
- Acyl-carrier protein + Acetyl_CoA → CoA + Acetyl-(acyl-carrier protein) in the cytoplasm. acetyl-CoA:[acyl-carrier-protein] S-acetyltransferase, encoded by COBRAProtein43 [PMM0136].
- Malonyl-(acyl-carrier protein) + Acetyl-(acyl-carrier protein) → CO2 + Acyl-carrier protein + Acetoacetyl-(acp) in the cytoplasm. Acyl-[acyl-carrier-protein]:malonyl-[acyl-carrier-protein] C-acyltransferase, encoded by COBRAProtein43 [PMM0136] and COBRAProtein524 [PMM1609].
- NADP+ + (3R)-3-Hydroxybutanoyl-(acyl-carrier protein) ⇌ NADPH + H+ + Acetoacetyl-(acp) in the cytoplasm. (3R)-3-Hydroxybutanoyl-[acyl-carrier protein]:NADP+ oxidoreductase, encoded by COBRAProtein175 [PMM0453].
- Malonyl-CoA + Acyl-carrier protein → CoA + Malonyl-(acyl-carrier protein) in the cytoplasm. Malonyl-CoA:[acyl-carrier-protein] S-malonyltransferase, encoded by COBRAProtein523 [PMM1608] and COBRAProtein44 [PMM0137] and COBRAProtein524 [PMM1609] and COBRAProtein43 [PMM0136] and COBRAProtein455 [PMM1336].
- Malonyl-(acyl-carrier protein) + Dodecanoyl-(acyl-carrier protein) → CO2 + Acyl-carrier protein + 3-Oxotetradecanoyl-(acp) in the cytoplasm. dodecanoyl-[acyl-carrier-protein]:malonyl-[acyl-carrier-protein] C-acyltransferase, encoded by COBRAProtein524 [PMM1609].
- NADP+ + (3R)-3-Hydroxytetradecanoyl-(acyl-carrier protein) ⇌ NADPH + H+ + 3-Oxotetradecanoyl-(acp) in the cytoplasm. (3R)-3-Hydroxytetradecanoyl-[acyl-carrier-protein]:NADP+ oxidoreductase, encoded by COBRAProtein175 [PMM0453].
- Malonyl-(acyl-carrier protein) + Butyryl-(acp) → CO2 + Acyl-carrier protein + 3-Oxohexanoyl-(acp) in the cytoplasm. butyryl-[acyl-carrier protein]:malonyl-[acyl-carrier-protein] C-acyltransferase, encoded by COBRAProtein43 [PMM0136] and COBRAProtein524 [PMM1609] and COBRAProtein455 [PMM1336].
- NADP+ + (R)-3-Hydroxyhexanoyl-(acp) ⇌ NADPH + H+ + 3-Oxohexanoyl-(acp) in the cytoplasm. (3R)-3-Hydroxyhexanoyl-[acyl-carrier-protein]:NADP+ oxidoreductase, encoded by COBRAProtein175 [PMM0453].
- Malonyl-(acyl-carrier protein) + Hexanoyl-(acp) → CO2 + Acyl-carrier protein + 3-Oxooctanoyl-(acp) in the cytoplasm. hexanoyl-[acyl-carrier protein]:malonyl-[acyl-carrier-protein] C-acyltransferase, encoded by COBRAProtein524 [PMM1609].
- NADP+ + (3R)-3-Hydroxyoctanoyl-(acyl-carrier protein) ⇌ NADPH + H+ + 3-Oxooctanoyl-(acp) in the cytoplasm. (3R)-3-Hydroxyoctanoyl-[acyl-carrier-protein]:NADP+ oxidoreductase, encoded by COBRAProtein175 [PMM0453].
- Malonyl-(acyl-carrier protein) + Octanoyl-(acp) → CO2 + Acyl-carrier protein + 3-Oxodecanoyl-(acp) in the cytoplasm. Octanoyl-[acyl-carrier protein]:malonyl-[acyl-carrier-protein] C-acyltransferase, encoded by COBRAProtein524 [PMM1609].
- NADP+ + (3R)-3-Hydroxydecanoyl-(acyl-carrier protein) ⇌ NADPH + H+ + 3-Oxodecanoyl-(acp) in the cytoplasm. (3R)-3-Hydroxydecanoyl-[acyl-carrier-protein]:NADP+ oxidoreductase, encoded by COBRAProtein175 [PMM0453].
- Malonyl-(acyl-carrier protein) + Decanoyl-(acp) → CO2 + Acyl-carrier protein + 3-Oxododecanoyl-(acp) in the cytoplasm. Decanoyl-[acyl-carrier protein]:malonyl-[acyl-carrier-protein] C-acyltransferase, encoded by COBRAProtein524 [PMM1609].
- NADP+ + (R)-3-Hydroxydodecanoyl-(acp) ⇌ NADPH + H+ + 3-Oxododecanoyl-(acp) in the cytoplasm. (3R)-3-Hydroxydodecanoyl-[acyl-carrier-protein]:NADP+ oxidoreductase, encoded by COBRAProtein175 [PMM0453].
- Malonyl-(acyl-carrier protein) + Tetradecanoyl-(acp) → CO2 + Acyl-carrier protein + 3-Oxohexadecanoyl-(acp) in the cytoplasm. Tetradecanoyl-[acyl-carrier protein]:malonyl-[acyl-carrier-protein] C-acyltransferase, encoded by COBRAProtein524 [PMM1609].
- NADP+ + (3R)-3-Hydroxypalmitoyl-(acyl-carrier protein) ⇌ NADPH + H+ + 3-Oxohexadecanoyl-(acp) in the cytoplasm. (3R)-3-Hydroxypalmitoyl-[acyl-carrier-protein]:NADP+ oxidoreductase, encoded by COBRAProtein175 [PMM0453].
- Malonyl-(acyl-carrier protein) + Hexadecanoyl-(acp) → CO2 + Acyl-carrier protein + 3-Oxostearoyl-(acp) in the cytoplasm. 3oxoacyl-acp synthase (c18:0), encoded by COBRAProtein524 [PMM1609].
- NADPH + H+ + 3-Oxostearoyl-(acp) ⇌ NADP+ + 3-Hydroxyoctadecanoyl-(acp) in the cytoplasm. 3oxoacyl-acp reductase (c18:0), encoded by COBRAProtein175 [PMM0453].
- 3-Hydroxyoctadecanoyl-(acp) ⇌ H2O + (2E)-Octadecenoyl-(acp) in the cytoplasm. 3hydroxyacyl-acp dehydratase (c18:0), encoded by COBRAProtein455 [PMM1336].
- NADH + H+ + (2E)-Octadecenoyl-(acp) ⇌ NAD+ + Octadecanoyl-(acyl-carrier protein) in the cytoplasm. rxn07579, encoded by COBRAProtein115 [PMM0282].
- Oxygen + Reduced ferredoxin + Octadecanoyl-(acyl-carrier protein) → 2 H2O + Oxidized ferredoxin + Oleoyl-[acyl-carrier protein] in the cytoplasm. Steroyl desaturase, encoded by COBRAProtein546 [PMM1672].
- Oxygen + Reduced ferredoxin + Oleoyl-[acyl-carrier protein] → 2 H2O + Oxidized ferredoxin + Linoleoyl-[acyl-carrier protein] in the cytoplasm. Oleoyl desaturase, encoded by COBRAProtein463 [PMM1378].
- H2O + Octadecanoyl-(acyl-carrier protein) → Acyl-carrier protein + Octadecanoic_acid in the cytoplasm. fatty-acyl-ACP hydrolase, encoded by COBRAProtein156 [PMM0402].
- (3R)-3-Hydroxybutanoyl-(acyl-carrier protein) ⇌ H2O + But-2-enoyl-(acyl-carrier protein) in the cytoplasm. (3R)-3-Hydroxybutanoyl-[acyl-carrier-protein] hydro-lyase, encoded by COBRAProtein455 [PMM1336].
- NADP+ + Butyryl-(acp) ⇌ NADPH + H+ + But-2-enoyl-(acyl-carrier protein) in the cytoplasm. Butyryl-[acyl-carrier protein]:malonyl-CoA C-acyltransferase(decarboxylating, oxoacyl- and enoyl-reducing and thioester-hydrolysing), encoded by COBRAProtein115 [PMM0282] and COBRAProtein524 [PMM1609] and COBRAProtein43 [PMM0136].
- (3R)-3-Hydroxydecanoyl-(acyl-carrier protein) ⇌ H2O + trans-Dec-2-enoyl-(acp) in the cytoplasm. (3R)-3-Hydroxybutanoyl-[acyl-carrier-protein] hydro-lyase, encoded by COBRAProtein455 [PMM1336].
- NADP+ + Decanoyl-(acp) ⇌ NADPH + H+ + trans-Dec-2-enoyl-(acp) in the cytoplasm. Decanoyl-[acyl-carrier protein]:malonyl-CoA C-acyltransferase(decarboxylating, oxoacyl- and enoyl-reducing and thioester-hydrolysing), encoded by COBRAProtein115 [PMM0282].
- (3R)-3-Hydroxyoctanoyl-(acyl-carrier protein) ⇌ H2O + trans-Oct-2-enoyl-(acp) in the cytoplasm. (3R)-3-Hydroxybutanoyl-[acyl-carrier-protein] hydro-lyase, encoded by COBRAProtein455 [PMM1336].
- NADP+ + Octanoyl-(acp) ⇌ NADPH + H+ + trans-Oct-2-enoyl-(acp) in the cytoplasm. Octanoyl-[acyl-carrier protein]:malonyl-CoA C-acyltransferase(decarboxylating, oxoacyl- and enoyl-reducing and thioester-hydrolysing), encoded by COBRAProtein115 [PMM0282].
- (3R)-3-Hydroxypalmitoyl-(acyl-carrier protein) ⇌ H2O + trans-Hexadec-2-enoyl-(acp) in the cytoplasm. (3R)-3-hydroxypalmitoyl-[acyl-carrier-protein] hydro-lyase, encoded by COBRAProtein455 [PMM1336].
- NADP+ + Hexadecanoyl-(acp) ⇌ NADPH + H+ + trans-Hexadec-2-enoyl-(acp) in the cytoplasm. Hexadecanoyl-[acyl-carrier protein:malonyl-CoA C-acyltransferase(decarboxylating, oxoacyl- and enoyl-reducing and thioester-hydrolysing), encoded by COBRAProtein115 [PMM0282].
- (3R)-3-Hydroxytetradecanoyl-(acyl-carrier protein) ⇌ H2O + trans-Tetradec-2-enoyl-(acp) in the cytoplasm. (3R)-3-Hydroxypalmitoyl-[acyl-carrier-protein] hydro-lyase, encoded by COBRAProtein455 [PMM1336].
- NADP+ + Tetradecanoyl-(acp) ⇌ NADPH + H+ + trans-Tetradec-2-enoyl-(acp) in the cytoplasm. Tetradecanoyl-[acyl-carrier protein]:malonyl-CoA C-acyltransferase(decarboxylating, oxoacyl- and enoyl-reducing and thioester-hydrolysing), encoded by COBRAProtein115 [PMM0282].
- NADP+ + Dodecanoyl-(acyl-carrier protein) ⇌ NADPH + H+ + trans-Dodec-2-enoyl-(acp) in the cytoplasm. Dodecanoyl-[acyl-carrier protein]: malonyl-CoA C-acyltransferase(decarboxylating, oxoacyl- and enoyl-reducing and thioester-hydrolysing), encoded by COBRAProtein115 [PMM0282].
- (R)-3-Hydroxydodecanoyl-(acp) ⇌ H2O + trans-Dodec-2-enoyl-(acp) in the cytoplasm. (3R)-3-Hydroxybutanoyl-[acyl-carrier-protein] hydro-lyase, encoded by COBRAProtein455 [PMM1336].
- (R)-3-Hydroxyhexanoyl-(acp) ⇌ H2O + trans-Hex-2-enoyl-(acp) in the cytoplasm. (3R)-3-Hydroxybutanoyl-[acyl-carrier-protein] hydro-lyase, encoded by COBRAProtein455 [PMM1336].
- NADP+ + Hexanoyl-(acp) ⇌ NADPH + H+ + trans-Hex-2-enoyl-(acp) in the cytoplasm. Hexanoyl-[acyl-carrier protein]:oxoacyl- and enoyl-reducing and thioester-hydrolysing), encoded by COBRAProtein115 [PMM0282].
- H2O + Tetradecanoyl-(acp) → Acyl-carrier protein + Tetradecanoic acid in the cytoplasm. fatty-acyl-ACP hydrolase, encoded by COBRAProtein156 [PMM0402].